A KEGG organism pathway
Organism: Dolichospermum sp. DL01 (Prokaryotes > Bacteria > Cyanobacteriota > Dolichospermum)
Projected from a reference pathway through KEGG orthologs, so not all of it need apply to this organism.
Only part of this genome's gene assignments is listed here.

[Reaction sequence 1 (genes listed for only part of it)]
1. D-Fructose 6-phosphate + D-Glyceraldehyde 3-phosphate <=> D-Erythrose 4-phosphate + D-Xylulose 5-phosphate (R01067, EC 2.2.1.1). Catalysed by transketolase: tkt (HEQ26_22885).
2. D-Erythrose 4-phosphate + D-Fructose 6-phosphate <=> Sedoheptulose 7-phosphate + D-Glyceraldehyde 3-phosphate. Reaction R08575.
3. Sedoheptulose 7-phosphate + D-Glyceraldehyde 3-phosphate <=> D-Ribose 5-phosphate + D-Xylulose 5-phosphate (R01641, EC 2.2.1.1). Catalysed by transketolase: tkt.
4. D-Xylulose 5-phosphate <=> D-Ribulose 5-phosphate. D-Ribulose 5-phosphate <=> D-Xylulose 5-phosphate (R01529, EC 5.1.3.1). Catalysed by ribulose-phosphate 3-epimerase: HEQ26_08680.
5. D-Ribulose 5-phosphate <=> D-Ribose 5-phosphate. D-Ribose 5-phosphate <=> D-Ribulose 5-phosphate (R01056, EC 5.3.1.6). Catalysed by ribose 5-phosphate isomerase A: rpiA (HEQ26_06185).

[Reaction sequence 2 (genes listed for only part of it)]
1. beta-D-Glucose 6-phosphate => D-Glucono-1,5-lactone 6-phosphate. Reaction R02736 or R10907.
2. D-Glucono-1,5-lactone 6-phosphate => 6-Phospho-D-gluconate. D-Glucono-1,5-lactone 6-phosphate + H2O <=> 6-Phospho-D-gluconate (R02035, EC 3.1.1.31). Catalysed by 6-phosphogluconolactonase: pgl (HEQ26_07030).
3. 6-Phospho-D-gluconate => D-Ribulose 5-phosphate. 6-Phospho-D-gluconate + NADP+ <=> D-Ribulose 5-phosphate + CO2 + NADPH + H+ (R01528, EC 1.1.1.44). Catalysed by 6-phosphogluconate dehydrogenase: gndA (HEQ26_18035). Alternatively: 6-Phospho-D-gluconate + NAD+ <=> D-Ribulose 5-phosphate + CO2 + NADH + H+ (R10221, EC 1.1.1.343). Catalysed by 6-phosphogluconate dehydrogenase: gndA.
4. D-Ribulose 5-phosphate <=> D-Xylulose 5-phosphate. Reaction R01529 (HEQ26_08680), as in step 4 of reaction sequence 1.
5. From the product of step 3: D-Ribulose 5-phosphate <=> D-Ribose 5-phosphate. Reaction R01056 (rpiA), as in step 5 of reaction sequence 1.
6. D-Ribose 5-phosphate + D-Xylulose 5-phosphate <=> Sedoheptulose 7-phosphate + D-Glyceraldehyde 3-phosphate. Reaction R01641 (tkt), as in step 3 of reaction sequence 1.
7. Sedoheptulose 7-phosphate + D-Glyceraldehyde 3-phosphate <=> D-Erythrose 4-phosphate + D-Fructose 6-phosphate. Reaction R08575.
8. D-Erythrose 4-phosphate + D-Xylulose 5-phosphate <=> D-Fructose 6-phosphate + D-Glyceraldehyde 3-phosphate. Reaction R01067 (tkt), as in step 1 of reaction sequence 1.
9. D-Fructose 6-phosphate <=> alpha-D-Glucose 6-phosphate. Reaction R13199.
10. alpha-D-Glucose 6-phosphate <=> beta-D-Glucose 6-phosphate. Reaction R02739.

[Further reactions]
  D-Fructose 1,6-bisphosphate <=> D-Glyceraldehyde 3-phosphate. D-Fructose 1,6-bisphosphate <=> Glycerone phosphate + D-Glyceraldehyde 3-phosphate (R01068, EC 4.1.2.13). Catalysed by fructose-bisphosphate aldolase, class II: fba (HEQ26_05845).
  D-Xylulose 5-phosphate => D-Glyceraldehyde 3-phosphate. D-Xylulose 5-phosphate + Orthophosphate <=> Acetyl phosphate + D-Glyceraldehyde 3-phosphate + H2O (R01621, EC 4.1.2.9). Catalysed by xylulose-5-phosphate/fructose-6-phosphate phosphoketolase: HEQ26_17645.
  D-Fructose 1,6-bisphosphate => D-Fructose 6-phosphate. D-Fructose 1,6-bisphosphate + H2O <=> D-Fructose 6-phosphate + Orthophosphate (R00762, EC 3.1.3.11). Catalysed by fructose-1,6-bisphosphatase I: fbp (HEQ26_15020); fructose-1,6-bisphosphatase II / sedoheptulose-1,7-bisphosphatase: glpX (HEQ26_20530).
  2-Deoxy-D-ribose 5-phosphate <=> D-Glyceraldehyde 3-phosphate. 2-Deoxy-D-ribose 5-phosphate <=> D-Glyceraldehyde 3-phosphate + Acetaldehyde (R01066, EC 4.1.2.4). Catalysed by deoxyribose-phosphate aldolase: deoC (HEQ26_04130).

Name of this pathway: Pentose phosphate pathway - Dolichospermum sp. DL01
KEGG pathway doc00030
Class: Metabolism > Carbohydrate metabolism

[Modules complete in this genome]
  Pentose phosphate pathway, non-oxidative phase, fructose-6P => ribose-5P (M00007)
